BV (cumbof/muODE): (S)-propane-1,2-diol degradation
Organism: an organism or community that the file does not name
23 reactions and 6 genes.

1. ATP:acetate phosphotransferase (rxn00225_c0), EC 2.7.2.1
   ATP + Acetate ⇌ ADP + Acetylphosphate  (cytosol)
   Genes: CP000139_1_2796 or CP000139_1_538

2. Ethanol:NAD+ oxidoreductase (rxn00543_c0), EC 1.1.1.1
   NAD + Ethanol ⇌ H+ + NADH + Acetaldehyde  (cytosol)
   Genes: CP000139_1_1272

3. propanoyl-CoA:phosphate propanoyltransferase (rxn00670_c0), EC 2.3.1.222
   Phosphate + Propionyl-CoA ⇌ CoA + Propionyl phosphate  (cytosol)
   Genes: CP000139_1_537

4. ATP:propanoate phosphotransferase (rxn00985_c0), EC 2.7.2.15, 2.7.2.1
   ATP + Propionate ⇌ ADP + Propionyl phosphate  (cytosol)
   Genes: CP000139_1_2796 or CP000139_1_538

5. Glycerol:NAD+ oxidoreductase (rxn00763_c0), EC 1.1.1.21
   NAD + Glycerol ⇌ H+ + NADH + D-Glyceraldehyde  (cytosol)
   Genes: CP000139_1_1272 or CP000139_1_866

6. ATP:butanoate 1-phosphotransferase (rxn01236_c0), EC 2.7.2.7, 2.7.2.1, 2.7.2.15, 2.7.2.14
   ATP + Butyrate ⇌ ADP + Butanoylphosphate  (cytosol)
   Genes: CP000139_1_1342

7. Retinol:NAD+ oxidoreductase (rxn01530_c0), EC 1.1.1.1
   NAD + Retinol ⇌ H+ + NADH + Retinal  (cytosol)
   Genes: CP000139_1_1272

8. (R)-Mevalonate:NAD+ oxidoreductase (rxn01608_c0), EC 1.1.1.1
   NADH + Mevaldate → NAD + Mevalonic acid  (cytosol)
   Genes: CP000139_1_1272

9. Propane-1,3-diol:NAD+ 1-oxidoreductase (rxn01710_c0), EC 1.1.1.202
   H+ + NADH + Propanal ⇌ NAD + Optal  (cytosol)
   Genes: CP000139_1_1272

10. Phenylethylalcohol:NAD+ oxidoreductase (rxn01902_c0), EC 1.1.1.1
   NAD + 2-phenylethanol ⇌ H+ + NADH + alpha-Tolualdehyde  (cytosol)
   Genes: CP000139_1_1272

11. ATP:branched-chain-fatty-acid 1-phosphotransferase (rxn02812_c0), EC 2.7.2.7, 2.7.2.1, 2.7.2.15, 2.7.2.14
   H+ + ATP + Isobutyrate ⇌ ADP + 2-Methylpropionyl phosphate  (cytosol)
   Genes: CP000139_1_1342

12. 4-Hydroxyphenylethanol:NAD+ oxidoreductase (rxn02996_c0), EC 1.1.1.1
   NAD + Tyrosol ⇌ H+ + NADH + 4-Hydroxyphenylacetaldehyde  (cytosol)
   Genes: CP000139_1_1272

13. rxn03282 (rxn03282_c0), EC 1.1.1.1
   NAD + 5beta-Cholestane-3alpha,7alpha,26-triol ⇌ H+ + NADH + 3alpha,7alpha-Dihydroxy-5beta-cholestan-26-al  (cytosol)
   Genes: CP000139_1_1272

14. 3,4-Dihydroxyphenylethyleneglycol:NAD+ oxidoreductase (rxn03333_c0), EC 1.1.1.1
   NAD + 3,4-Dihydroxyphenylethyleneglycol ⇌ H+ + NADH + 3,4-Dihydroxymandelaldehyde  (cytosol)
   Genes: CP000139_1_1272

15. 3-Methylbutanol:NAD(P) oxidoreductase (rxn03955_c0), EC 1.1.1.1
   NAD + Isoamyl alcohol ⇌ H+ + NADH + 3-Methylbutanal  (cytosol)
   Genes: CP000139_1_1272

16. 1-hydroxymethylnaphthalene:NAD+ oxidoreductase (rxn04726_c0), EC 1.1.1.1
   NAD + 1-Naphthalenemethanol ⇌ H+ + NADH + 1-Naphthaldehyde  (cytosol)
   Genes: CP000139_1_1272

17. (2-naphthyl)methanol:NAD+ oxidoreductase (rxn04736_c0), EC 1.1.1.1
   NAD + (2-Naphthyl)methanol ⇌ H+ + NADH + 2-Naphthaldehyde  (cytosol)
   Genes: CP000139_1_1272

18. Trichloroethanol:NAD+ oxidoreductase (rxn04908_c0), EC 1.1.1.1
   H+ + NADH + Chloral hydrate → H2O + NAD + Trichloroethanol  (cytosol)
   Genes: CP000139_1_1272

19. alcophosphamide:NAD+ oxidoreductase (rxn11809_c0), EC 1.1.1.1
   H+ + NADH + Aldophosphamide ⇌ NAD + Alcophosphamide  (cytosol)
   Genes: CP000139_1_1272

20. 2-phenyl-1,3-propanediol monocarbamate:NAD+ oxidoreductase (rxn11834_c0), EC 1.1.1.1
   NAD + 2-Phenyl-1,3-propanediol monocarbamate ⇌ H+ + NADH + 3-Carbamoyl-2-phenylpropionaldehyde  (cytosol)
   Genes: CP000139_1_1272

21. 4-hydroxy-5-phenyltetrahydro-1,3-oxazin-2-one:NAD+ oxidoreductase (rxn11838_c0), EC 1.1.1.1
   NAD + 4-Hydroxy-5-phenyltetrahydro-1,3-oxazin-2-one ⇌ H+ + NADH + 5-Phenyl-1,3-oxazinane-2,4-dione  (cytosol)
   Genes: CP000139_1_1272

22. trans-3-Chloro-2-propene-1-ol:NAD+ oxidoreductase (rxn14054_c0), EC 1.1.1.1
   NAD + trans-3-Chloro-2-propene-1-ol ⇌ H+ + NADH + 3-Chloroallyl aldehyde  (cytosol)
   Genes: CP000139_1_1272

23. cis-3-Chloro-2-propene-1-ol:NAD+ oxidoreductase (rxn14089_c0), EC 1.1.1.1
   NAD + cis-3-Chloro-2-propene-1-ol ⇌ H+ + NADH + cis-3-Chloroallyl aldehyde  (cytosol)
   Genes: CP000139_1_1272

Genes: CP000139_1_2796, CP000139_1_538, CP000139_1_1272, CP000139_1_537, CP000139_1_866, CP000139_1_1342